AGORA2 Escherichia coli P0304777 4: Propanoate metabolism
Organism: Escherichia coli P0304777 4
11 reactions and 15 genes.

reaction | equation | compartment | EC | gene rule | PMID
Acetoacetyl Coenzyme A:Acetate Coa-Transferase | Acetoacetate + ATP + CoA -> Acetoacetyl-CoA + AMP + Diphosphate | cytosol | 6.2.1.16 | unknown gene and (ECP03047774_RS16265 or ECP03047774_RS09665 or ECP03047774_RS16270) | -
Methylmalonyl-CoA mutase | Succinyl-CoA <-> (R)-methylmalonyl-CoA(5-) | cytosol | 5.4.99.2 | ECP03047774_RS15820 | -
2-Oxobutanoate formate lyase | 2-Oxobutanoate + CoA -> Formate + Propanoyl-CoA | cytosol | 2.3.1.54 | (ECP03047774_RS17020 or ECP03047774_RS21455 or ECP03047774_RS04265) or ECP03047774_RS17020 | -
2-Methylcitrate Synthase | H2O + Oxaloacetate + Propanoyl-CoA -> 2-methylcitrate(3-) + CoA + H+ | cytosol | 2.3.3.5 | ECP03047774_RS01595 | -
2-methylcitrate dehydratase | 2-methylcitrate(3-) -> (Z)-but-2-ene-1,2,3-tricarboxylate + H2O | cytosol | 4.2.1.79 | ECP03047774_RS01600 | -
2-methylisocitrate dehydratase | (Z)-but-2-ene-1,2,3-tricarboxylate + H2O -> (2S,3R)-3-hydroxybutane-1,2,3-tricarboxylate | cytosol | 4.2.1.99 | - | -
methylisocitrate lyase | (2S,3R)-3-hydroxybutane-1,2,3-tricarboxylate <-> Pyruvate + Succinate | cytosol | 4.1.3.30 | ECP03047774_RS01590 | -
Phosphate acetyltransferase | phosphate + Propanoyl-CoA -> CoA + Propanoyl phosphate | cytosol | 2.3.1.8 | ECP03047774_RS12335 | -
Propionate kinase | ADP + Propanoyl phosphate <-> ATP + Propionate | cytosol | 2.7.2.1 | (ECP03047774_RS17025 or ECP03047774_RS12330) or ECP03047774_RS17025 | -
Acetate Coenzyme A Ligase (ADP-Forming) | ATP + CoA + Propionate -> ADP + phosphate + Propanoyl-CoA | cytosol | 6.2.1.13 | ECP03047774_RS01605 and ECP03047774_RS22125 | -
Acetyl Coenzyme A Synthase (Propionate) | ATP + CoA + Propionate -> AMP + Propanoyl-CoA + Diphosphate | cytosol | 6.2.1.17 | ECP03047774_RS01605 | -

Genes: ECP03047774_RS16265, ECP03047774_RS09665, ECP03047774_RS16270, ECP03047774_RS01605, ECP03047774_RS22125, ECP03047774_RS01600, ECP03047774_RS01590, ECP03047774_RS01595, ECP03047774_RS15820, ECP03047774_RS17020, ECP03047774_RS21455, ECP03047774_RS04265, ECP03047774_RS17025, ECP03047774_RS12330, ECP03047774_RS12335